One subsystem of SRR9274813.asm1 (Gibbons-Lab/2021_microbiome_course_data), a genome-scale metabolic model of an organism or community that the file does not name: 13 reactions and 12 genes.
The model file names no subsystems; reactions are grouped by the subsystem or pathway that their identifiers have in BiGG, VMH, KEGG or MetaCyc, so a group may be only a fragment of its pathway.

1. 3-sulfino-alanine transaminase (irreversible), EC 2.6.1.1
   3-Sulfino-L-alanine + 2-Oxoglutarate + H+ <=> 3-Sulfinopyruvate + L-Glutamate  (cytosol)
   Genes: k141_50_141
   MetaNetX MNXR94980

2. Alanyl aminopeptidase (cys-gly), EC 3.4.11.1, 3.4.11.2, 3.4.11.23, 3.4.13.-, 3.4.13.18
   Cys Gly + H2O => L-Cysteine + Glycine  (cytosol)
   Genes: k141_0_6 or k141_39_121
   Rhea 28783, 28784; KEGG R00899; MetaNetX MNXR95828

3. Cysteine Desulfhydrase, EC 4.4.1.1, 4.4.1.28, 4.4.1.8
   L-Cysteine + H2O => Hydrogen sulfide + Ammonium + Pyruvate  (cytosol)
   Genes: k141_21_181 or k141_49_122 or k141_49_140
   Rhea 24931, 24932; KEGG R00782; MetaNetX MNXR96994

4. Cysteine synthase, EC 2.5.1.47, 2.5.1.65
   O-Acetyl-L-serine + Hydrogen sulfide => Acetate + L-Cysteine + H+  (cytosol)
   Genes: k141_49_141 or k141_49_29
   Rhea 14829, 14830; KEGG R00897; MetaNetX MNXR97007

5. Cysteine desulfurase
   L-Cysteine <=> L-Alanine + Sulfur  (cytosol)
   Genes: k141_21_101
   MetaNetX MNXR138195

6. Cysteine transaminase, EC 2.6.1.1, 2.6.1.3
   2-Oxoglutarate + L-Cysteine => L-Glutamate + Mercaptopyruvate  (cytosol)
   Genes: k141_36_24 or k141_50_141
   Rhea 17441, 17442; KEGG R00895, R00896; MetaNetX MNXR96990

7. Cysteine synthase, EC 2.5.1.47, 2.5.1.65
   O-Acetyl-L-serine + Hydrogen sulfide => Acetate + L-Cysteine + H+  (cytosol)
   Genes: k141_49_141
   Rhea 14829, 14830; KEGG R00897; MetaNetX MNXR97007

8. ASPA2
   3-Sulfino-L-alanine + 2-Oxoglutarate + H+ => 3-Sulfinopyruvate + L-Glutamate  (cytosol)
   Genes: k141_50_141

9. Phosphoadenylyl-sulfate reductase (thioredoxin), EC 1.8.4.8
   3'-Phosphoadenylyl sulfate + Reduced thioredoxin => 2 H+ + Adenosine 3',5'-bisphosphate + Sulfite + Oxidized thioredoxin  (cytosol)
   Genes: k141_4_13
   KEGG R02021; MetaNetX MNXR102376

10. Serine O-acetyltransferase, EC 2.3.1.30
   Acetyl-CoA + L-Serine <=> O-Acetyl-L-serine + CoA  (cytosol)
   Genes: k141_39_164
   Rhea 24560, 24561; KEGG R00586; MetaNetX MNXR104275

11. Cysteine synthase  Thiosulfate, EC 2.5.1.47, 2.5.1.49, 4.2.99.8
   O-Acetyl-L-serine + Reduced thioredoxin + Thiosulfate => Acetate + L-Cysteine + H+ + Sulfite + Oxidized thioredoxin  (cytosol)
   Genes: k141_49_141 or k141_49_29
   KEGG R04859; MetaNetX MNXR95636

12. O-acetyl-L-serine sulfhydrylase, EC 2.5.1.47
   O-Acetyl-L-serine + Thiosulfate => Acetate + S-Sulfo-L-cysteine  (cytosol)
   Genes: k141_49_122 or k141_49_141
   Rhea 30891, 30892; KEGG R03132; MetaNetX MNXR95415

13. S-sulfo-L-cysteine sulfite lyase
   2 Reduced glutathione + S-Sulfo-L-cysteine => L-Cysteine + Oxidized glutathione + H+ + Sulfite  (cytosol)
   MetaNetX MNXR104299

Subsystem: Cysteine Metabolism